Pathway: Nucleotide metabolism - Comamonas flocculans
KEGG pathway cof01232
Organism: Comamonas flocculans (Prokaryotes > Bacteria > Betaproteobacteria > Comamonas)
Genes are placed on KEGG's reference pathway by orthology. The organism may not use every step.
Class: Pathway map

## Deoxyribonucleotide biosynthesis, ADP/GDP/CDP/UDP => dATP/dGTP/dCTP/dUTP (module M00053, complete in this genome)
1) ADP => dADP. dADP + Thioredoxin disulfide + H2O <=> Thioredoxin + ADP (R02017, EC 1.17.4.1). Catalysed by ribonucleoside-diphosphate reductase alpha chain: FOZ74_01055, FOZ74_06130; ribonucleoside-diphosphate reductase beta chain: FOZ74_01050.
2) dADP <=> dATP. ATP + dADP <=> ADP + dATP (R01137, EC 2.7.4.6). Catalysed by nucleoside-diphosphate kinase: FOZ74_13640.
3) New starting compound: GDP => dGDP. dGDP + Thioredoxin disulfide + H2O <=> GDP + Thioredoxin (R02019, EC 1.17.4.1). Catalysed by ribonucleoside-diphosphate reductase alpha chain: FOZ74_01055, FOZ74_06130; ribonucleoside-diphosphate reductase beta chain: FOZ74_01050.
4) dGDP <=> dGTP. ATP + dGDP <=> ADP + dGTP (R01857, EC 2.7.4.6). Catalysed by nucleoside-diphosphate kinase: FOZ74_13640.
5) New starting compound: CDP => dCDP. dCDP + Thioredoxin disulfide + H2O <=> Thioredoxin + CDP (R02024, EC 1.17.4.1). Catalysed by ribonucleoside-diphosphate reductase alpha chain: FOZ74_01055, FOZ74_06130; ribonucleoside-diphosphate reductase beta chain: FOZ74_01050.
6) dCDP <=> dCTP. ATP + dCDP <=> ADP + dCTP (R02326, EC 2.7.4.6). Catalysed by nucleoside-diphosphate kinase: FOZ74_13640.
7) New starting compound: UDP <=> dUDP. dUDP + Thioredoxin disulfide + H2O <=> Thioredoxin + UDP (R02018, EC 1.17.4.1). Catalysed by ribonucleoside-diphosphate reductase alpha chain: FOZ74_01055, FOZ74_06130; ribonucleoside-diphosphate reductase beta chain: FOZ74_01050.
8) dUDP <=> dUTP. ATP + dUDP <=> ADP + dUTP (R02331, EC 2.7.4.6). Catalysed by nucleoside-diphosphate kinase: FOZ74_13640.

## Pyrimidine deoxyribonucleotide biosynthesis, UDP => dTTP (module M00938, complete in this genome)
1) UDP <=> dUDP. Reaction R02018 (FOZ74_01055, FOZ74_06130, FOZ74_01050), as in step 7 of module M00053.
2) dUDP <=> dUTP. Reaction R02331 (FOZ74_13640), as in step 8 of module M00053.
3) dUTP => dUMP. dUTP + H2O <=> dUMP + Diphosphate (R02100, EC 3.6.1.23). Catalysed by dUTP diphosphatase: FOZ74_01395.
4) dUMP => dTMP. dUMP + 5,10-Methylenetetrahydrofolate <=> Dihydrofolate + dTMP (R02101, EC 2.1.1.45). Catalysed by thymidylate synthase: FOZ74_14985.
5) dTMP => dTDP. ATP + dTMP <=> ADP + dTDP (R02094, EC 2.7.4.9). Catalysed by dTMP kinase: FOZ74_11635.
6) dTDP <=> dTTP. ATP + dTDP <=> ADP + dTTP (R02093, EC 2.7.4.6). Catalysed by nucleoside-diphosphate kinase: FOZ74_13640.

## Guanine ribonucleotide biosynthesis, IMP => GDP,GTP (module M00050, complete in this genome)
1) IMP => Xanthosine 5'-phosphate. IMP + NAD+ + H2O <=> Xanthosine 5'-phosphate + NADH + H+ (R01130, EC 1.1.1.205). Catalysed by IMP dehydrogenase: guaB (FOZ74_15450).
2) Xanthosine 5'-phosphate => GMP. ATP + Xanthosine 5'-phosphate + Ammonia <=> AMP + Diphosphate + GMP (R01230, EC 6.3.5.2). Catalysed by GMP synthase (glutamine-hydrolysing): guaA (FOZ74_15455). Alternatively: ATP + Xanthosine 5'-phosphate + L-Glutamine + H2O <=> AMP + Diphosphate + GMP + L-Glutamate (R01231, EC 6.3.5.2). Catalysed by GMP synthase (glutamine-hydrolysing): guaA.
3) GMP <=> GDP. ATP + GMP <=> ADP + GDP (R00332, EC 2.7.4.8). Catalysed by guanylate kinase: FOZ74_13495.
4) GDP <=> GTP. ATP + GDP <=> ADP + GTP (R00330, EC 2.7.4.6). Catalysed by nucleoside-diphosphate kinase: FOZ74_13640.

## Pyrimidine ribonucleotide biosynthesis, UMP => UDP/UTP,CDP/CTP (module M00052, complete in this genome)
1) UMP <=> UDP. ATP + UMP <=> ADP + UDP (R00158, EC 2.7.4.22). Catalysed by uridylate kinase: FOZ74_02015.
2) UDP <=> UTP. ATP + UDP <=> ADP + UTP (R00156, EC 2.7.4.6). Catalysed by nucleoside-diphosphate kinase: FOZ74_13640.
3) UTP => CTP. ATP + UTP + Ammonia <=> ADP + Orthophosphate + CTP (R00571, EC 6.3.4.2). Catalysed by CTP synthase: FOZ74_12435. Alternatively: ATP + UTP + L-Glutamine + H2O <=> ADP + Orthophosphate + CTP + L-Glutamate (R00573, EC 6.3.4.2). Catalysed by CTP synthase: FOZ74_12435.
4) CTP <=> CDP. ATP + CDP <=> ADP + CTP (R00570, EC 2.7.4.6). Catalysed by nucleoside-diphosphate kinase: FOZ74_13640.

## Adenine ribonucleotide degradation, AMP => Urate (module M00958, complete in this genome)
1) AMP => IMP. Reaction R00181. No gene is listed for this step.
2) IMP => Inosine. IMP + H2O <=> Inosine + Orthophosphate (R01126, EC 3.1.3.5). Catalysed by 5'-nucleotidase: FOZ74_04390, FOZ74_10150; 5'/3'-nucleotidase: surE (FOZ74_13610).
3) From the substrate of step 1: AMP => Adenosine. AMP + H2O <=> Adenosine + Orthophosphate (R00183, EC 3.1.3.5). Catalysed by 5'-nucleotidase: FOZ74_04390, FOZ74_10150; 5'/3'-nucleotidase: surE.
4) Adenosine => Inosine. Adenosine + H2O <=> Inosine + Ammonia (R01560, EC 3.5.4.4). Catalysed by purine-nucleoside/S-methyl-5'-thioadenosine phosphorylase / adenosine deaminase: pgeF (FOZ74_14660).
5) Inosine <=> Hypoxanthine. Inosine + Orthophosphate <=> Hypoxanthine + alpha-D-Ribose 1-phosphate (R01863, EC 2.4.2.1). Catalysed by purine-nucleoside/S-methyl-5'-thioadenosine phosphorylase / adenosine deaminase: pgeF.
6) Hypoxanthine => Xanthine. Hypoxanthine + NAD+ + H2O <=> Xanthine + NADH + H+ (R01768, EC 1.17.1.4). Catalysed by xanthine dehydrogenase small subunit: xdhA (FOZ74_12315); xanthine dehydrogenase large subunit: xdhB (FOZ74_12310).
7) Xanthine => Urate. Xanthine + NAD+ + H2O <=> Urate + NADH + H+ (R02103, EC 1.17.1.4). Catalysed by xanthine dehydrogenase small subunit: xdhA; xanthine dehydrogenase large subunit: xdhB.

## Adenine ribonucleotide biosynthesis, IMP => ADP,ATP (module M00049, complete in this genome)
1) IMP => N6-(1,2-Dicarboxyethyl)-AMP. GTP + IMP + L-Aspartate <=> GDP + Orthophosphate + N6-(1,2-Dicarboxyethyl)-AMP (R01135, EC 6.3.4.4). Catalysed by adenylosuccinate synthase: FOZ74_13715.
2) N6-(1,2-Dicarboxyethyl)-AMP => AMP. N6-(1,2-Dicarboxyethyl)-AMP <=> Fumarate + AMP (R01083, EC 4.3.2.2). Catalysed by adenylosuccinate lyase: purB (FOZ74_06670).
3) AMP <=> ADP. ATP + AMP <=> 2 ADP (R00127, EC 2.7.4.3). Catalysed by adenylate kinase: FOZ74_15800.
4) ADP <=> ATP. ATP + NDP <=> ADP + Nucleoside triphosphate (R00331, EC 2.7.4.6). Catalysed by nucleoside-diphosphate kinase: FOZ74_13640.

## Guanine ribonucleotide degradation, GMP => Urate (module M00959, complete in this genome)
1) GMP => Guanosine. GMP + H2O <=> Guanosine + Orthophosphate (R01227, EC 3.1.3.5). Catalysed by 5'-nucleotidase: FOZ74_04390, FOZ74_10150; 5'/3'-nucleotidase: surE.
2) Guanosine <=> Guanine. Guanosine + Orthophosphate <=> Guanine + alpha-D-Ribose 1-phosphate (R02147, EC 2.4.2.1). Catalysed by purine-nucleoside/S-methyl-5'-thioadenosine phosphorylase / adenosine deaminase: pgeF.
3) Guanine => Xanthine. Guanine + H2O <=> Xanthine + Ammonia (R01676, EC 3.5.4.3). Catalysed by guanine deaminase: guaD (FOZ74_12295).
4) Xanthine => Urate. Reaction R02103 (xdhA, xdhB), as in step 7 of module M00958.

## Further reactions
* AMP => Adenine. AMP + H2O <=> Adenine + D-Ribose 5-phosphate (R00182, EC 3.2.2.4). Catalysed by AMP nucleosidase: FOZ74_10945.
* Adenine <=> AMP. AMP + Diphosphate <=> Adenine + 5-Phospho-alpha-D-ribose 1-diphosphate (R00190, EC 2.4.2.7). Catalysed by adenine phosphoribosyltransferase: FOZ74_08040.
* Adenine => Hypoxanthine. Adenine + H2O <=> Hypoxanthine + Ammonia (R01244, EC 3.5.4.2). Catalysed by adenine deaminase: FOZ74_03140.
* GMP => IMP. IMP + Ammonia + NADP+ <=> GMP + NADPH + H+ (R01134, EC 1.7.1.7). Catalysed by GMP reductase: FOZ74_03915.
* dGTP => Deoxyguanosine. dGTP + H2O <=> Deoxyguanosine + Triphosphate (R01856, EC 3.1.5.1). Catalysed by dGTPase: FOZ74_11955.
* dGMP => Deoxyguanosine. dGMP + H2O <=> Deoxyguanosine + Orthophosphate (R01968, EC 3.1.3.5). Catalysed by 5'-nucleotidase: FOZ74_04390, FOZ74_10150; 5'/3'-nucleotidase: surE.
* dGMP <=> dGDP. ATP + dGMP <=> ADP + dGDP (R02090, EC 2.7.4.8). Catalysed by guanylate kinase: FOZ74_13495.
* Uracil => UMP. UMP + Diphosphate <=> Uracil + 5-Phospho-alpha-D-ribose 1-diphosphate (R00966, EC 2.4.2.9). Catalysed by uracil phosphoribosyltransferase: FOZ74_02970; pyrimidine operon attenuation protein / uracil phosphoribosyltransferase: pyrR (FOZ74_04520).
* UMP => Uridine. UMP + H2O <=> Uridine + Orthophosphate (R00963, EC 3.1.3.5). Catalysed by 5'-nucleotidase: FOZ74_04390, FOZ74_10150; 5'/3'-nucleotidase: surE.
* CMP => Cytidine. CMP + H2O <=> Cytidine + Orthophosphate (R00511, EC 3.1.3.5). Catalysed by 5'-nucleotidase: FOZ74_04390, FOZ74_10150; 5'/3'-nucleotidase: surE.
* dUMP => dUDP. ATP + dUMP <=> ADP + dUDP (R02098, EC 2.7.4.9). Catalysed by dTMP kinase: FOZ74_11635.
* dUMP => Deoxyuridine. dUMP + H2O <=> Deoxyuridine + Orthophosphate (R02102, EC 3.1.3.5). Catalysed by 5'-nucleotidase: FOZ74_04390, FOZ74_10150; 5'/3'-nucleotidase: surE.
* dCMP => Deoxycytidine. dCMP + H2O <=> Deoxycytidine + Orthophosphate (R01664, EC 3.1.3.5). Catalysed by 5'-nucleotidase: FOZ74_04390, FOZ74_10150; 5'/3'-nucleotidase: surE.
* dCTP => dUTP. dCTP + H2O <=> dUTP + Ammonia (R02325, EC 3.5.4.13). Catalysed by dCTP deaminase: FOZ74_12635.
* dTMP => Thymidine. dTMP + H2O <=> Thymidine + Orthophosphate (R01569, EC 3.1.3.5). Catalysed by 5'-nucleotidase: FOZ74_04390, FOZ74_10150; 5'/3'-nucleotidase: surE.
* dTTP => dTMP. dTTP + H2O <=> dTMP + Diphosphate (R11323, EC 3.6.1.-). Catalysed by nucleoside triphosphate pyrophosphatase: FOZ74_02900.
* Adenosine <=> AMP. ATP + Adenosine <=> ADP + AMP (R00185, EC 2.7.1.20). Catalysed by adenosine kinase: FOZ74_10555.
* Adenosine <=> Adenine. Adenosine + Orthophosphate <=> Adenine + alpha-D-Ribose 1-phosphate (R01561, EC 2.4.2.1). Catalysed by purine-nucleoside/S-methyl-5'-thioadenosine phosphorylase / adenosine deaminase: pgeF.
* Xanthosine 5'-phosphate => Xanthosine. Xanthosine 5'-phosphate + H2O <=> Xanthosine + Orthophosphate (R02719, EC 3.1.3.5). Catalysed by 5'-nucleotidase: FOZ74_04390, FOZ74_10150; 5'/3'-nucleotidase: surE.
* UTP => UMP. UTP + H2O <=> UMP + Diphosphate (R00662, EC 3.6.1.-). Catalysed by nucleoside triphosphate pyrophosphatase: FOZ74_02900.
* CTP => CMP. CTP + H2O <=> CMP + Diphosphate (R00515, EC 3.6.1.-). Catalysed by nucleoside triphosphate pyrophosphatase: FOZ74_02900.
* XTP => Xanthosine 5'-phosphate. XTP + H2O <=> Xanthosine 5'-phosphate + Diphosphate (R02720, EC 3.6.1.66). Catalysed by XTP/dITP diphosphohydrolase: rdgB (FOZ74_13365).
* dIDP <=> dITP. ATP + dIDP <=> ADP + dITP (R03530, EC 2.7.4.6). Catalysed by nucleoside-diphosphate kinase: FOZ74_13640.
* dITP => 2'-Deoxyinosine 5'-phosphate. dITP + H2O <=> 2'-Deoxyinosine 5'-phosphate + Diphosphate (R03531, EC 3.6.1.66). Catalysed by XTP/dITP diphosphohydrolase: rdgB.
* 2'-Deoxyinosine 5'-phosphate => Deoxyinosine. 2'-Deoxyinosine 5'-phosphate + H2O <=> Deoxyinosine + Orthophosphate (R12958, EC 3.1.3.5). Catalysed by 5'-nucleotidase: FOZ74_04390, FOZ74_10150; 5'/3'-nucleotidase: surE.
* IDP <=> ITP. ATP + IDP <=> ADP + ITP (R00722, EC 2.7.4.6). Catalysed by nucleoside-diphosphate kinase: FOZ74_13640.
* dAMP <=> dADP. ATP + dAMP <=> ADP + dADP (R01547, EC 2.7.4.3). Catalysed by adenylate kinase: FOZ74_15800.
* dAMP => Deoxyadenosine. dAMP + H2O <=> Deoxyadenosine + Orthophosphate (R02088, EC 3.1.3.5). Catalysed by 5'-nucleotidase: FOZ74_04390, FOZ74_10150; 5'/3'-nucleotidase: surE.

## Modules complete in this genome
* Adenine ribonucleotide biosynthesis, IMP => ADP,ATP (M00049)
* Guanine ribonucleotide biosynthesis, IMP => GDP,GTP (M00050)
* Pyrimidine ribonucleotide biosynthesis, UMP => UDP/UTP,CDP/CTP (M00052)
* Deoxyribonucleotide biosynthesis, ADP/GDP/CDP/UDP => dATP/dGTP/dCTP/dUTP (M00053)
* Pyrimidine deoxyribonucleotide biosynthesis, UDP => dTTP (M00938)
* Guanine ribonucleotide degradation, GMP => Urate (M00959)
* Adenine ribonucleotide degradation, AMP => Urate (M00958)
